Model Exported from COBRA Toolbox (hongzhonglu/yeast_GEM_multi_omics_analysis): Transport [c, vm]
Organism: Saccharomyces cerevisiae S288C
14 reactions and 1 gene.

- H2O (s_0803) <=> H2O (s_2976) in the cytoplasm. H2O transport, cytoplasm-vacuolar membrane, no gene assigned.
- phosphate (s_1322) <=> phosphate (s_2977) in the cytoplasm. phosphate transport, cytoplasm-vacuolar membrane, encoded by PHO91 [YNR013C].
- H+ (s_0794) <=> H+ (s_3164) in the cytoplasm. H+ transport, cytoplasm-vacuolar membrane, no gene assigned.
- ATP (s_0434) <=> ATP (s_3341) in the cytoplasm. ATP transport, cytoplasm-vacuolar membrane, no gene assigned.
- ADP (s_0394) <=> ADP (s_3342) in the cytoplasm. ADP transport, cytoplasm-vacuolar membrane, no gene assigned.
- CO2 (s_0456) <=> CO2 (s_3165) in the cytoplasm. carbon dioxide transport, cytoplasm-vacuolar membrane, no gene assigned.
- 1-phosphatidyl-1D-myo-inositol 3,5-bisphosphate (1-16:0, 2-16:1) (s_3416) <=> 1-phosphatidyl-1D-myo-inositol 3,5-bisphosphate (1-16:0, 2-16:1) (s_3600) in the cytoplasm. 1-phosphatidyl-1D-myo-inositol 3,5-bisphosphate (1-16:0, 2-16:1) transport, vacuolar membrane-cytoplasm, no gene assigned.
- 1-phosphatidyl-1D-myo-inositol 3,5-bisphosphate (1-16:1, 2-16:1) (s_3417) <=> 1-phosphatidyl-1D-myo-inositol 3,5-bisphosphate (1-16:1, 2-16:1) (s_3601) in the cytoplasm. 1-phosphatidyl-1D-myo-inositol 3,5-bisphosphate (1-16:1, 2-16:1) transport, vacuolar membrane-cytoplasm, no gene assigned.
- 1-phosphatidyl-1D-myo-inositol 3,5-bisphosphate (1-18:0, 2-16:1) (s_3418) <=> 1-phosphatidyl-1D-myo-inositol 3,5-bisphosphate (1-18:0, 2-16:1) (s_3602) in the cytoplasm. 1-phosphatidyl-1D-myo-inositol 3,5-bisphosphate (1-18:0, 2-16:1) transport, vacuolar membrane-cytoplasm, no gene assigned.
- 1-phosphatidyl-1D-myo-inositol 3,5-bisphosphate (1-18:1, 2-16:1) (s_3419) <=> 1-phosphatidyl-1D-myo-inositol 3,5-bisphosphate (1-18:1, 2-16:1) (s_3603) in the cytoplasm. 1-phosphatidyl-1D-myo-inositol 3,5-bisphosphate (1-18:1, 2-16:1) transport, vacuolar membrane-cytoplasm, no gene assigned.
- 1-phosphatidyl-1D-myo-inositol 3,5-bisphosphate (1-16:0, 2-18:1) (s_3420) <=> 1-phosphatidyl-1D-myo-inositol 3,5-bisphosphate (1-16:0, 2-18:1) (s_3604) in the cytoplasm. 1-phosphatidyl-1D-myo-inositol 3,5-bisphosphate (1-16:0, 2-18:1) transport, vacuolar membrane-cytoplasm, no gene assigned.
- 1-phosphatidyl-1D-myo-inositol 3,5-bisphosphate (1-16:1, 2-18:1) (s_3421) <=> 1-phosphatidyl-1D-myo-inositol 3,5-bisphosphate (1-16:1, 2-18:1) (s_3605) in the cytoplasm. 1-phosphatidyl-1D-myo-inositol 3,5-bisphosphate (1-16:1, 2-18:1) transport, vacuolar membrane-cytoplasm, no gene assigned.
- 1-phosphatidyl-1D-myo-inositol 3,5-bisphosphate (1-18:0, 2-18:1) (s_3422) <=> 1-phosphatidyl-1D-myo-inositol 3,5-bisphosphate (1-18:0, 2-18:1) (s_3606) in the cytoplasm. 1-phosphatidyl-1D-myo-inositol 3,5-bisphosphate (1-18:0, 2-18:1) transport, vacuolar membrane-cytoplasm, no gene assigned.
- 1-phosphatidyl-1D-myo-inositol 3,5-bisphosphate (1-18:1, 2-18:1) (s_3423) <=> 1-phosphatidyl-1D-myo-inositol 3,5-bisphosphate (1-18:1, 2-18:1) (s_3607) in the cytoplasm. 1-phosphatidyl-1D-myo-inositol 3,5-bisphosphate (1-18:1, 2-18:1) transport, vacuolar membrane-cytoplasm, no gene assigned.